Ubiquinone and other terpenoid-quinone biosynthesis in Luteibacter rhizovicinus DSM 16549
Subsystem of KBase model GCF_001887595.1, a genome-scale metabolic model of Luteibacter rhizovicinus DSM 16549. It holds 14 reactions and 15 genes.
The model file names no subsystems; reactions are grouped by the subsystem or pathway that their identifiers have in BiGG, VMH, KEGG or MetaCyc, so a group may be only a fragment of its pathway.

1. solanesyl-diphosphate:4-hydroxybenzoate nonaprenyltransferase, EC 2.5.1.39
   4-Hydroxybenzoate + Solanesyl diphosphate <-> PPi + H+ + Nonaprenyl-4-hydroxybenzoate  (cytosol)
   Genes: BJI69_RS08760
   KEGG R07273

2. L-Tyrosine:2-oxoglutarate aminotransferase, EC 2.6.1.1, 2.6.1.5, 2.6.1.57
   2-Oxoglutarate + L-Tyrosine <-> L-Glutamate + p-hydroxyphenylpyruvate  (cytosol)
   Genes: (BJI69_RS03565 and BJI69_RS09230 and BJI69_RS18485 and BJI69_RS18995 and BJI69_RS18755 and BJI69_RS18705 and BJI69_RS15825 and BJI69_RS00510) or (BJI69_RS14050 and BJI69_RS14180)
   KEGG R00734

3. 4-Hydroxyphenylpyruvate:oxygen oxidoreductase (hydroxylating,decarboxylating), EC 1.13.11.27
   O2 + p-hydroxyphenylpyruvate <-> CO2 + Homogentisate  (cytosol)
   Genes: BJI69_RS11240
   KEGG R02521

4. all-trans-octaprenyl-diphosphate:4-hydroxybenzoate 3-octaprenyltransferase, EC 2.5.1.-, 2.5.1.39
   4-Hydroxybenzoate + Farnesylfarnesylgeraniol -> PPi + H+ + 3-Octaprenyl-4-hydroxybenzoate  (cytosol)
   Genes: BJI69_RS08760
   KEGG R05615

5. 3-octaprenyl-4-hydroxybenzoate carboxy-lyase, EC 4.1.1.-
   H+ + 3-Octaprenyl-4-hydroxybenzoate -> CO2 + 2-Octaprenylphenol  (cytosol)
   KEGG R04986

6. rxn03394, EC 1.14.13.-
   NADPH + O2 + H+ + 2-Octaprenylphenol -> H2O + NADP + 2-Octaprenyl-6-hydroxyphenol  (cytosol)
   Genes: BJI69_RS05670
   KEGG R04987

7. S-adenosyl-L-methionine:3-(all-trans-octaprenyl)benzene-1,2-diol 2-O-methyltransferase, EC 2.1.1.222
   S-Adenosyl-L-methionine + 2-Octaprenyl-6-hydroxyphenol <-> S-Adenosyl-homocysteine + H+ + 2-Octaprenyl-6-methoxyphenol  (cytosol)
   Genes: BJI69_RS00750
   KEGG R04988

8. 3-demethylubiquinone-9 3-o-methyltransferase, EC 2.1.1.64
   S-Adenosyl-L-methionine + 2-Octaprenyl-3-methyl-5-hydroxy-6-methoxy-1,4-benzoquinone <-> S-Adenosyl-homocysteine + H+ + Ubiquinone-8  (cytosol)
   Genes: BJI69_RS00750
   KEGG R05614

9. Chorismate hydroxymutase, EC 5.4.4.2, 5.4.99.6
   Chorismate -> Isochorismate  (cytosol)
   KEGG R01717

10. (1R,6R)-6-hydroxy-2-succinylcyclohexa-2,4-diene-1-carboxylate hydrolyase (2-succinylbenzoate-forming), EC 4.2.1.113
   SHCHC -> H2O + Succinylbenzoate  (cytosol)
   KEGG R04031

11. O-Succinylbenzoate:CoA ligase (AMP-forming), EC 6.2.1.26
   ATP + CoA + Succinylbenzoate -> PPi + AMP + H+ + Succinylbenzoyl-CoA  (cytosol)
   KEGG R04030

12. O-Succinylbenzoyl-CoA 1,4-dihydroxy-2-naphthoate-lyase, EC 4.1.3.36
   Succinylbenzoyl-CoA -> CoA + 1-4-Dihydroxy-2-naphthoate  (cytosol)
   KEGG R04150

13. rxn03397_c0, EC 2.1.1.201
   S-Adenosyl-L-methionine + 2-Octaprenyl-6-methoxy-1,4-benzoquinone -> S-Adenosyl-homocysteine + H+ + 2-Octaprenyl-3-methyl-6-methoxy-1,4-benzoquinone  (cytosol)
   KEGG R04990

14. 2-Octaprenyl-3-methyl-6-methoxy-1,4-benzoquinone ,NADPH2:oxygen oxidoreductase, EC 1.14.13.-
   NADPH + O2 + H+ + 2-Octaprenyl-3-methyl-6-methoxy-1,4-benzoquinone -> H2O + NADP + 2-Octaprenyl-3-methyl-5-hydroxy-6-methoxy-1,4-benzoquinone  (cytosol)
   Genes: BJI69_RS03620
   KEGG R06146

Genes: BJI69_RS00750, BJI69_RS08760, BJI69_RS03565, BJI69_RS09230, BJI69_RS18485, BJI69_RS18995, BJI69_RS18755, BJI69_RS18705, BJI69_RS15825, BJI69_RS00510, BJI69_RS14050, BJI69_RS14180, BJI69_RS03620, BJI69_RS11240, BJI69_RS05670